Path2Models BMID000000140624: Fatty acid degradation
Organism: Rickettsia conorii (strain ATCC VR-613 / Malish 7)
3 reactions and 3 genes.
The model assigns no subsystems; reactions are grouped by the KEGG pathway of their KEGG reaction, so a group may be only a fragment of its pathway. Arrows are two-way because the pipeline did not curate directions.

reaction | equation | compartment | EC | gene rule | PMID
MNXR59248_i: Long-chain-fatty-acid:[acyl-carrier-protein] ligase (AMP-forming) | ATP + oleate + holo-[acyl-carrier protein] <=> diphosphate(3-) + AMP + acyl-[acyl-carrier protein] | intracellular | 6.2.1.20 | RC_RS04795 [RC0962] | -
MNXR343_i: butanoyl-CoA:acetyl-CoA C-butanoyltransferase | CoA + 3-oxohexanoyl-CoA <=> acetyl-CoA(4-) + butanoyl-CoA | intracellular | 2.3.1.155, 2.3.1.16, 2.3.1.9 | RC_RS05635 [RC1134] or RC1135 | -
MNXR341_i: Acetyl-CoA:acetyl-CoA C-acetyltransferase | CoA + acetoacetyl-CoA(4-) <=> 2 acetyl-CoA(4-) | intracellular | 2.3.1.16, 2.3.1.9 | RC_RS05635 [RC1134] or RC1135 | -